spermine and spermidine degradation I in Saccharomyces cerevisiae
Subsystem of Saccharomyces_cerevisiae_(baker's_yeast)_SEED_model (yw595/SEED), a genome-scale metabolic model of Saccharomyces cerevisiae. It holds 3 reactions.
The model file names no subsystems; reactions are grouped by the subsystem or pathway that their identifiers have in BiGG, VMH, KEGG or MetaCyc, so a group may be only a fragment of its pathway.

- Acetyl-CoA + Spermidine -> CoA + H+ + N1-Acetylspermidine in the cytosol. Spermidine acetyltransferase (EC 2.3.1.57), encoded by unknown gene.
- Acetyl-CoA + Spermine -> CoA + H+ + N1-Acetylspermine in the cytosol. diamine transaminase (EC 2.6.1.29), encoded by unknown gene.
- H2O + O2 + N1-Acetylspermine -> H2O2 + N1-Acetylspermidine + 3-Aminopropanal in the cytosol. N1-Acetylspermidine:oxygen oxidoreductase (deaminating) (EC 1.5.3.11), encoded by unknown gene.